Cardiolipin Biosynthesis CL(22:5(7Z,10Z,13Z,16Z,19Z)/18:2(9Z,12Z)/20:5(5Z,8Z,11Z,14Z,17Z)/20:3(11Z,14Z,17Z)) (SMP0243551)

Organism: Homo sapiens
Category: Metabolite Pathway / Metabolic

Description
Cardiolipin (CL) is an important component of the inner mitochondrial membrane where it constitutes about 20% of the total lipid composition. It is essential for the optimal function of numerous enzymes that are involved in mitochondrial energy metabolism (Wikipedia). Cardiolipin biosynthesis occurs mainly in the mitochondria, but there also exists an alternative synthesis route for CDP-diacylglycerol that takes place in the endoplasmic reticulum. This second route may supplement this pathway. All membrane-localized enzymes are coloured dark green in the image. First, dihydroxyacetone phosphate (or glycerone phosphate) from glycolysis is used by the cytosolic enzyme glycerol-3-phosphate dehydrogenase [NAD(+)] to synthesize sn-glycerol 3-phosphate. Second, the mitochondrial outer membrane enzyme glycerol-3-phosphate acyltransferase esterifies an acyl-group to the sn-1 position of sn-glycerol 3-phosphate to form 1-acyl-sn-glycerol 3-phosphate (lysophosphatidic acid or LPA). Third, the enzyme 1-acyl-sn-glycerol-3-phosphate acyltransferase converts LPA into phosphatidic acid (PA or 1,2-diacyl-sn-glycerol 3-phosphate) by esterifying an acyl-group to the sn-2 position of the glycerol backbone. PA is then transferred to the inner mitochondrial membrane to continue cardiolipin synthesis. Fourth, magnesium-dependent phosphatidate cytidylyltransferase catalyzes the conversion of PA into CDP-diacylglycerol. Fifth, CDP-diacylglycerol--glycerol-3-phosphate 3-phosphatidyltransferase synthesizes phosphatidylglycerophosphate (PGP). Sixth, phosphatidylglycerophosphatase and protein-tyrosine phosphatase dephosphorylates PGP to form phosphatidylglycerol (PG). Last, cardiolipin synthase catalyzes the synthesis of cardiolipin by transferring a phosphatidyl group from a second CDP-diacylglycerol to PG. It requires a divalent metal cation cofactor.

Reactions among these elements
1. Dihydroxyacetone phosphate + NADH => Glycerol 3-phosphate + NAD; catalyst: Glycerol-3-phosphate dehydrogenase [NAD(+)], cytoplasmic (GPD1)
2. Clupanodonoyl-CoA + Glycerol 3-phosphate => Coenzyme A + LysoPA(22:5(7Z,10Z,13Z,16Z,19Z)/0:0); catalyst: Glycerol-3-phosphate acyltransferase (GPAM)
3. LysoPA(22:5(7Z,10Z,13Z,16Z,19Z)/0:0) + Linoleoyl-CoA => PA(22:5(7Z,10Z,13Z,16Z,19Z)/18:2(9Z,12Z)) + Coenzyme A; catalyst: 1-Acyl-sn-glycerol-3-phosphate acyltransferase epsilon (AGPAT5)
4. Cytidine triphosphate + PA(22:5(7Z,10Z,13Z,16Z,19Z)/18:2(9Z,12Z)) => Pyrophosphate + CDP-DG(22:5(7Z,10Z,13Z,16Z,19Z)/18:2(9Z,12Z)); catalyst: Phosphatidate cytidylyltransferase 2 (CDS2)
5. CDP-DG(22:5(7Z,10Z,13Z,16Z,19Z)/18:2(9Z,12Z)) + Glycerol 3-phosphate => PGP(22:5(7Z,10Z,13Z,16Z,19Z)/18:2(9Z,12Z)) + Cytidine monophosphate; catalyst: CDP-diacylglycerol--glycerol-3-phosphate 3-phosphatidyltransferase, mitochondrial (PGS1)

Proteins
Glycerol-3-phosphate dehydrogenase [NAD(+)], cytoplasmic (GPD1, P21695); 1-Acyl-sn-glycerol-3-phosphate acyltransferase epsilon (AGPAT5, Q9NUQ2); Phosphatidate cytidylyltransferase 2 (CDS2, O95674); CDP-diacylglycerol--glycerol-3-phosphate 3-phosphatidyltransferase, mitochondrial (PGS1, Q32NB8); Phosphatidylglycerophosphatase and protein-tyrosine phosphatase 1 (PTPMT1, Q8WUK0); Cardiolipin synthase (CRLS1, Q9UJA2); Glycerol-3-phosphate acyltransferase

Genes in the diagram
GPAM

Metabolites
CDP-DG(22:5(7Z,10Z,13Z,16Z,19Z)/18:2(9Z,12Z)); Clupanodonoyl-CoA; Coenzyme A; Cytidine monophosphate; Cytidine triphosphate; Dihydroxyacetone phosphate; Glycerol 3-phosphate; Hydrogen Ion; Linoleoyl-CoA; LysoPA(22:5(7Z,10Z,13Z,16Z,19Z)/0:0); NAD; NADH; PA(22:5(7Z,10Z,13Z,16Z,19Z)/18:2(9Z,12Z)); PG(16:0/16:0); PGP(22:5(7Z,10Z,13Z,16Z,19Z)/18:2(9Z,12Z)); Phosphate; Pyrophosphate; Water

References
PMID 16678169, PMID 21173190, PMID 22409430, PMID 18238778, PMID 16460752, PMID 24549054, PMID 7772607, PMID 14702039, PMID 17974005